Citrate cycle (TCA cycle) in Acidaminococcus sp. CAG:542 (metagenomic species pangenome msp_0744)
Subsystem of Gut microbiome atlas model msp_0744, a genome-scale metabolic model of Acidaminococcus sp. CAG:542 (metagenomic species pangenome msp_0744). It holds 8 reactions.
The model file names no subsystems; reactions are grouped by the subsystem or pathway that their identifiers have in BiGG, VMH, KEGG or MetaCyc, so a group may be only a fragment of its pathway.

- H+ + Oxalosuccinate => CO2 + 2-Oxoglutarate in the cytosol. Oxalosuccinate:NADP+ oxidoreductase (decarboxylating) (EC 1.1.1.42), no gene assigned.
- CoA + 2-Oxoglutarate + 2 Oxidizedferredoxin => CO2 + 2 H+ + Succinyl-CoA + 2 Reducedferredoxin in the cytosol. 2-oxoglutarate:ferredoxin oxidoreductase (decarboxylating) (EC 1.2.7.3), no gene assigned.
- ATP + Pyruvate + H2CO3 <=> ADP + Phosphate + Oxaloacetate + H+ in the cytosol. Pyruvate:carbon-dioxide ligase (ADP-forming) (EC 6.4.1.1), no gene assigned.
- L-Malate <=> H2O + Fumarate in the cytosol. (S)-Malate hydro-lyase (EC 4.2.1.2), no gene assigned.
- Succinate + Q <=> Fumarate + QH2 in the cytosol. Succinate:ubiquinone oxidoreductase (EC 1.3.5.1), no gene assigned.
- Citrate <=> H2O + cis-Aconitate in the cytosol. citrate hydro-lyase (EC 4.2.1.3, 4.2.1.4), no gene assigned.
- Isocitrate <=> H2O + cis-Aconitate in the cytosol. isocitrate hydro-lyase (EC 4.2.1.3), no gene assigned.
- NADPH + H+ + Oxalosuccinate => NADP + Isocitrate in the cytosol. Isocitrate:NADP+ oxidoreductase (decarboxylating) (EC 1.1.1.42), no gene assigned.